Valine, leucine, and isoleucine metabolism in Listeria monocytogenes Finland 1988
Subsystem of AGORA 1.03 Listeria monocytogenes Finland 1988, a genome-scale metabolic model of Listeria monocytogenes Finland 1988. It holds 34 reactions and 17 genes.

- 2-methylbutanoyl-CoA(4-) + dihydrolipoamide <-> S-(2-Methylbutanoyl)-dihydrolipoamide + CoA in the cytosol. (S)-2-methylbutanoyl-CoA:enzyme N6-(dihydrolipoyl)lysine S-(2-methylbutanoyl)transferase, encoded by 393127.9.peg.1380.
- dihydrolipoamide + Isovaleryl-CoA <-> S-(2-Methylbutanoyl)-dihydrolipoamide + CoA in the cytosol. 3-methylbutanoyl-CoA:enzyme N6-(dihydrolipoyl)lysine, encoded by 393127.9.peg.1380.
- 2-Methyl-1-hydroxybutyl-TPP + lipoamide <-> S-(2-Methylbutanoyl)-dihydrolipoamide + Thiamine diphosphate in the cytosol. LPAMMBT2, encoded by 393127.9.peg.1378 and 393127.9.peg.1379.
- 3-methyl-2-oxobutanoate + H+ + Thiamine diphosphate -> 2-Methyl-1-hydroxypropyl-TPP + CO2 in the cytosol. Branched-chain alpha-keto acid dehydrogenase, E1 component, beta subunit (EC 1.2.4.4), encoded by 393127.9.peg.1378 and 393127.9.peg.1379.
- 2-Methyl-1-hydroxypropyl-TPP + lipoamide <-> S-(2-Methylpropanoyl)-dihydrolipoamide + Thiamine diphosphate in the cytosol. LPAMMPT, encoded by 393127.9.peg.1378 and 393127.9.peg.1379.
- dihydrolipoamide + isobutyryl-CoA(4-) <-> S-(2-Methylpropanoyl)-dihydrolipoamide + CoA in the cytosol. 2-methylpropanoyl-coa[c]:enzyme N6-(dihydrolipoyl)lysine, encoded by 393127.9.peg.1380.
- 3-methyl-2-oxopentanoate + H+ + Thiamine diphosphate -> 2-Methyl-1-hydroxybutyl-TPP + CO2 in the cytosol. 3 methyl 2 oxopentanoate decarboxylase, encoded by 393127.9.peg.1378 and 393127.9.peg.1379.
- 4-methyl-2-oxopentanoate + H+ + Thiamine diphosphate -> 3-Methyl-1-hydroxybutyl-TPP + CO2 in the cytosol. 4-methyl-2-oxopentanoate decarboxylase, encoded by 393127.9.peg.1378 and 393127.9.peg.1379.
- 3-Methyl-1-hydroxybutyl-TPP + lipoamide <-> S-(3-Methylbutanoyl)-dihydrolipoamide + Thiamine diphosphate in the cytosol. LPAMMBT, encoded by 393127.9.peg.1378 and 393127.9.peg.1379.
- 2-Oxobutanoate + Hydroxy ethyl Thiamin diphosphate <-> (S)-2-Aceto-2-hydroxybutanoate + Thiamine diphosphate in the cytosol. (S)-2-Aceto-2-hydroxybutanoate pyruvate-lyase (carboxylating), encoded by 393127.9.peg.2005 and 393127.9.peg.2004.
- (S)-2-Aceto-2-hydroxybutanoate <-> (R)-3-Hydroxy-3-methyl-2-oxopentanoate in the cytosol. (S)-2-Aceto-2-hydroxybutanoate isomerase, encoded by 393127.9.peg.2006.
- (R)-2,3-Dihydroxy-3-methylpentanoate + NADP+ <-> (R)-3-Hydroxy-3-methyl-2-oxopentanoate + H+ + NADPH in the cytosol. (R)-2,3-Dihydroxy-3-methylpentanoate:NADP+ oxidoreductase, encoded by 393127.9.peg.2006.
- (S)-2-Aceto-2-hydroxybutanoate + H+ + NADPH <-> (R)-2,3-Dihydroxy-3-methylpentanoate + NADP+ in the cytosol. ketol-acid reductoisomerase (2-Acetolactate) (EC 1.1.1.86), encoded by 393127.9.peg.2006.
- (R)-2,3-Dihydroxy-3-methylpentanoate -> 3-methyl-2-oxopentanoate + H2O in the cytosol. Dihydroxy-acid dehydratase (2,3-dihydroxy-3-methylpentanoate) (EC 4.2.1.9), encoded by 393127.9.peg.2003.
- 2-Oxoglutarate + L-isoleucine <-> 3-methyl-2-oxopentanoate + L-glutamate(1-) in the cytosol. Isoleucine Transaminase (EC 2.6.1.42), encoded by 393127.9.peg.990.
- 2-Oxoglutarate + L-leucine <-> 4-methyl-2-oxopentanoate + L-glutamate(1-) in the cytosol. Leucine Transaminase (EC 2.6.1.42, 2.6.1.6, 2.6.1.67), encoded by 393127.9.peg.990.
- 2-Oxoglutarate + L-valine <-> 3-methyl-2-oxobutanoate + L-glutamate(1-) in the cytosol. Valine Transaminase (EC 2.6.1.42, 2.6.1.6), encoded by 393127.9.peg.990.
- 3-Carboxy-3-hydroxy-4-methylpentanoate + CoA + H+ <-> 3-methyl-2-oxobutanoate + Acetyl-CoA + H2O in the cytosol. 3-methyl-2-oxobutanoate synthase, encoded by 393127.9.peg.2007.
- H+ + pyruvate + Thiamine diphosphate -> CO2 + Hydroxy ethyl Thiamin diphosphate in the cytosol. pyruvatethiamin diphosphate acetaldehydetransferase, encoded by 393127.9.peg.2005 and 393127.9.peg.2004.
- (S)-2-Acetolactate + Thiamine diphosphate <-> Hydroxy ethyl Thiamin diphosphate + pyruvate in the cytosol. 2-Acetolactate pyruvate-lyase (carboxylating) (EC 2.2.1.6), encoded by 393127.9.peg.2005 and 393127.9.peg.2004.
- S-Acetyldihydrolipoamide + Thiamine diphosphate -> Hydroxy ethyl Thiamin diphosphate + lipoamide in the cytosol. Lipoamide synthase, encoded by 393127.9.peg.1068 and 393127.9.peg.1067.
- (R)-2,3-Dihydroxy-3-methylbutanoate -> 3-methyl-2-oxobutanoate + H2O in the cytosol. dihydroxy-acid dehydratase (2,3-dihydroxy-3-methylbutanoate) (EC 4.2.1.9), encoded by 393127.9.peg.2003.
- 3-Carboxy-2-hydroxy-4-methylpentanoate + NAD+ <-> 3-Carboxy-4-methyl-2-oxopentanoate + H+ + NADH in the cytosol. 3-isopropylmalate dehydrogenase (EC 1.1.1.85), encoded by 393127.9.peg.2008.
- 3-Carboxy-2-hydroxy-4-methylpentanoate <-> 2-Isopropylmaleate + H2O in the cytosol. 3-isopropylmalate dehydratase (EC 4.2.1.33), encoded by 393127.9.peg.2010 and 393127.9.peg.2009.
- 2-Isopropylmaleate + H2O <-> 3-Carboxy-3-hydroxy-4-methylpentanoate in the cytosol. 2-isopropylmalate hydratase (EC 4.2.1.33), encoded by 393127.9.peg.2009 and 393127.9.peg.2010.
- (R)-2,3-Dihydroxy-3-methylbutanoate + NADP+ <-> (S)-2-Acetolactate + H+ + NADPH in the cytosol. ketol-acid reductoisomerase (2,3-dihydroxy-3-methylbutanoate) (EC 1.1.1.383, 1.1.1.86), encoded by 393127.9.peg.2006.
- (S)-2-Acetolactate <-> 2-Oxo-3-hydroxyisovalerate in the cytosol. (S)-2-Acetolactate isomerase, encoded by 393127.9.peg.2006.
- (R)-2,3-Dihydroxy-3-methylbutanoate + NADP+ <-> 2-Oxo-3-hydroxyisovalerate + H+ + NADPH in the cytosol. ketol-acid reductoisomerase (2,3-dihydroxy-3-methylbutanoate), encoded by 393127.9.peg.2006.
- 2 H2O + 3 L-leucine -> CO2 + 2 Isocaproate + Isovalerate, 3-Methylbutanoate + 3 Ammonium in the cytosol. Leucine oxidation by gut bacteria, no gene assigned.
- 2-methylacetoacetyl-CoA(4-) + CoA -> Acetyl-CoA + Propanoyl-CoA in the cytosol. 2-Methylacetyl-CoA thiolase (EC 2.3.1.16, 2.3.1.9), encoded by 393127.9.peg.1421.
- 2-methyl-3-oxopropanoate + CoA + NAD+ -> CO2 + NADH + Propanoyl-CoA in the cytosol. methylmalonate-semialdehyde dehydrogenase (EC 1.2.1.27), encoded by 393127.9.peg.396.
- CoA + NAD+ + Propanal -> H+ + NADH + Propanoyl-CoA in the cytosol. methylmalonate-semialdehyde dehydrogenase (propanol) (EC 1.2.1.87), encoded by 393127.9.peg.1162.
- CoA + 3-oxopropanoate + NAD+ -> Acetyl-CoA + CO2 + NADH in the cytosol. methylmalonate-semialdehyde dehydrogenase (malonic semialdehyde) (EC 1.2.1, 1.2.1.18, 1.2.1.27), encoded by 393127.9.peg.396.
- 4 H2O + 5 L-valine -> CO2 + H+ + 6 Isobutyrate, 2-Methylpropanoate + 5 Ammonium in the cytosol. Valine oxidation by gut bacteria, no gene assigned.